Fructose and mannose metabolism in Lactobacillus delbrueckii subsp. bulgaricus
Subsystem of Lactobacillus delbrueckii subsp. bulgaricus (Tjmoutinho/Lactobacillus), a genome-scale metabolic model of Lactobacillus delbrueckii subsp. bulgaricus. It holds 7 reactions and 6 genes.
The model file names no subsystems; reactions are grouped by the subsystem or pathway that their identifiers have in BiGG, VMH, KEGG or MetaCyc, so a group may be only a fragment of its pathway.

- ATP + L-Fucose <=> ADP + H+ + L-Fucose 1-phosphate in the cytosol. ATP:6-deoxy-L-galactose 1-phosphotransferase (EC 2.7.1.52), encoded by 1585_._15_._peg_._949.
- ATP + D-Fructose <=> ADP + H+ + D-fructose-1-phosphate in the cytosol. ATP:D-fructose 1-phosphotransferase (EC 2.7.1.3), encoded by 1585_._15_._peg_._1727.
- ATP + D-fructose-1-phosphate <=> ADP + H+ + D-fructose-1,6-bisphosphate in the cytosol. ATP:D-fructose-1-phosphate 6-phosphotransferase (EC 2.7.1.56), encoded by 1585_._15_._peg_._949.
- D-fructose-1-phosphate <=> Glycerone-phosphate + D-Glyceraldehyde in the cytosol. D-Fructose 1-phosphate D-glyceraldehyde-3-phosphate-lyase (EC 4.1.2.13), encoded by 1585_._15_._peg_._1633.
- L-Rhamnulose 1-phosphate <=> Glycerone-phosphate + L-Lactaldehyde in the cytosol. L-Rhamnulose-1-phosphate lactaldehyde-lyase (EC 4.1.2.19), encoded by 1585_._15_._peg_._260.
- ATP + D-Glyceraldehyde <=> ADP + H+ + Glyceraldehyde3-phosphate in the cytosol. ATP:D-glyceraldehyde 3-phosphotransferase (EC 2.7.1.28), encoded by 1585_._15_._peg_._1252.
- D-mannose-6-phosphate <=> D-Mannose1-phosphate in the cytosol. D-Mannose 6-phosphate 1,6-phosphomutase (EC 5.4.2.8), encoded by 1585_._15_._peg_._1507.

Genes: 1585_._15_._peg_._1252, 1585_._15_._peg_._949, 1585_._15_._peg_._1727, 1585_._15_._peg_._1633, 1585_._15_._peg_._260, 1585_._15_._peg_._1507